AGORA2 Salmonella enterica subsp enterica serovar Agona str 68 U 05: Tyrosine metabolism
Organism: Salmonella enterica subsp enterica serovar Agona str 68 U 05
20 reactions and 30 genes.

- 3,4-Dihydroxymandelaldehyde + H+ + NADH <=> 3,4-Dihydroxyphenylethyleneglycol + NAD+ in the cytosol. 3, 4-Dihydroxyphenylethyleneglycol:NAD+ Oxidoreductase (EC 1.1.1.1), encoded by SA68_RS18455 or WP_000864936.1 or SA68_RS27180 or WP_000152567.1 or SA68_RS19375.
- 3-Hydroxyphenylacetate + H+ + NADH + O2 => (3,4-dihydroxyphenyl)acetate + H2O + NAD+ in the cytosol. 3-Hydroxyphenylacetate,NADH:oxygen oxidoreductase (3-hydroxylating) (EC 1.14.13.3), encoded by SA68_RS20095.
- (3,4-dihydroxyphenyl)acetate + O2 => 5-Carboxymethyl-2-hydroxymuconate semialdehyde + H+ in the cytosol. 3,4-dihydroxyphenylacetate 2,3-dioxygenase (EC 1.13.11.15), encoded by (SA68_RS20115 or WP_000516978.1) or (WP_000516978.1 or SA68_RS20115).
- 5-Carboxymethyl-2-hydroxymuconate semialdehyde + H2O + NAD+ => 5-Carboxymethyl-2-hydroxymuconate + 2 H+ + NADH in the cytosol. 4 carboxy 2 hydroxymuconate 6 semialdehyde dehydrogenase (EC 1.1.1.312), encoded by WP_000723524.1 or SA68_RS20110.
- 5-Carboxymethyl-2-hydroxymuconate <=> 5-Carboxy-2-oxohept-3-enedioate in the cytosol. 5 carboxymethyl 2 hydroxymuconate delta isomerase (EC 5.3.3.10), encoded by SA68_RS20120.
- 5-Carboxy-2-oxohept-3-enedioate + H+ => 2-Hydroxyhepta-2-4-dienedioate + CO2 in the cytosol. 5 carboxy 2 oxohept 3 enedioate decarboxylation (EC 4.1.1.68), encoded by SA68_RS20105.
- 2-Hydroxyhepta-2-4-dienedioate <=> 2-Oxohept-3-ene-1,7-dioate in the cytosol. 2-hydroxyhepta-2,4-diene-1,7-dioate isomerase (EC 4.1.1.68), encoded by WP_000679210.1 or SA68_RS20105.
- 2-Oxohept-3-ene-1,7-dioate + H2O => 2,4-Dihydroxyhept-2-enedioate in the cytosol. 2-oxo-hept-3-ene-1,7-dioate hydratase (EC 4.2.1.-), encoded by WP_000884794.1 or SA68_RS20125.
- 2,4-Dihydroxyhept-2-enedioate => Pyruvate + Succinic semialdehyde in the cytosol. 2,4-dihydroxyhept-2-ene-1,7-dioic acid aldolase (EC 4.1.2.52), encoded by WP_010835499.1 or SA68_RS20130.
- 2,5-dihydroxybenzoate + O2 <=> H+ + Maleylpyruvate in the cytosol. Gentisate:oxygen 1,2-oxidoreductase (decyclizing), encoded by WP_001289857.1 or SA68_RS25365.
- Maleylpyruvate <=> 3-Fumarylpyruvate in the cytosol. 3-Maleylpyruvate cis-trans-isomerase, encoded by WP_000861341.1 or WP_000969432.1.
- L-Arogenate + NAD+ <=> CO2 + NADH + L-tyrosine in the cytosol. Arogenate dehydrogenase (NAD+) (EC 1.3.1.43), encoded by 1265620.3.3447_10_23.peg.
- S-Adenosyl-L-methionine + NADPH + L-tyrosine <=> 5-Deoxyadenosine + H+ + Iminoglycine + L-methionine + NADP+ + p-Cresol in the cytosol. 2-iminoacetate synthase, encoded by 1265620.3.4718.peg.
- 2-Oxoglutarate + L-tyrosine <=> 3-(4-hydroxyphenyl)pyruvate + L-glutamate in the cytosol. Tyrosine Transaminase (EC 2.6.1.1, 2.6.1.5, 2.6.1.57, 2.6.1.9), encoded by 1265620.3.2328_16.peg or 1265620.3.2864_21.peg or 1265620.3.3220_20.peg.
- 2 3-(4-hydroxyphenyl)pyruvate + O2 => 2 4-hydroxyphenylacetate + 2 CO2 in the cytosol. 4-Hydroxyphenylpyruvate:oxygen oxidoreductase (decarboxylating), encoded by WP_000815324.1.
- 4-hydroxyphenylacetate + H+ + NADH + O2 => (3,4-dihydroxyphenyl)acetate + H2O + NAD+ in the cytosol. 4-hydroxyphenylacetate,nadh[c]:oxygen oxidoreductase (3-hydroxylating) (EC 1.14.13.3), encoded by SA68_RS20095.
- NAD+ + Prephenate => 3-(4-hydroxyphenyl)pyruvate + CO2 + NADH in the cytosol. prephenate dehydrogenase (EC 1.3.1.12), encoded by 1265620.3.3447_10_23.peg.
- NADP+ + Prephenate => 3-(4-hydroxyphenyl)pyruvate + CO2 + NADPH in the cytosol. PrephenateNADP+ oxidoreductase(decarboxylating) (EC 1.3.1.13), encoded by SA68_RS22460.
- ATP + H+ + Protein tyrosine <=> Protein Tyrosine Phosphate + ADP in the cytosol. ATP:[protein]-L-tyrosine O-phosphotransferase (receptor-type), encoded by WP_001145339.1.
- S-Adenosyl-L-methionine + Tyramine => N-methyltyraminium + S-Adenosyl-L-homocysteine + H+ in the cytosol. Catechol O-Methyltransferase (EC 2.1.1.6), encoded by SA68_RS21655.

Genes: 1265620.3.4718.peg, SA68_RS18455, WP_000864936.1, SA68_RS27180, WP_000152567.1, SA68_RS19375, WP_000815324.1, SA68_RS20095, WP_000723524.1, SA68_RS20110, SA68_RS20105, SA68_RS20120, WP_010835499.1, SA68_RS20130, SA68_RS20115, WP_000516978.1, WP_001289857.1, SA68_RS25365, WP_000679210.1, 1265620.3.3447_10_23.peg, WP_000861341.1, WP_000969432.1, WP_000884794.1, SA68_RS20125, SA68_RS22460, WP_001145339.1, SA68_RS21655, 1265620.3.2328_16.peg, 1265620.3.2864_21.peg, 1265620.3.3220_20.peg